EMBL GEMs Megasphaera genomosp type 1 str 28L: Murein Biosynthesis
Organism: Megasphaera genomosp type 1 str 28L
12 reactions and 5 genes.
The model file names no subsystems; reactions are grouped by the subsystem or pathway that their identifiers have in BiGG, VMH, KEGG or MetaCyc, so a group may be only a fragment of its pathway.

- H2O + Two linked disacharide pentapeptide and tripeptide murein units (uncrosslinked, middle of chain) -> D-Alanine + Two linked disacharide tetrapeptide and tripeptide murein units (uncrosslinked, middle of chain) in the periplasm. Murein D,D-carboxypeptidase (murein5p3p) (periplasm) (EC 3.4.16.4), encoded by WP_007391039.1.
- H2O + Two linked disacharide tetrapeptide and tripeptide murein units (uncrosslinked, middle of chain) -> D-Alanine + Two linked disacharide tripeptide murein units (uncrosslinked, middle of chain) in the periplasm. Murein L,D-carboxypeptidase (murein4p3p) (periplasm) (EC 3.4.17.13), no gene assigned.
- 2 Undecaprenyl-diphospho-N-acetylmuramoyl-(N-acetylglucosamine)-L-ala-D-glu-meso-2,6-diaminopimeloyl-D-ala-D-ala [cytosol] -> 2 H+ [cytosol] + 2 Undecaprenyl diphosphate [cytosol] + Two linked disacharide pentapeptide murein units (uncrosslinked, middle of chain) [periplasm]. Murein polymerizing transglycosylase, encoded by WP_007390610.1 or WP_007390626.1 or WP_007391272.1.
- Two linked disacharide pentapeptide murein units (uncrosslinked, middle of chain) -> D-Alanine + Two disacharide linked murein units, pentapeptide crosslinked tetrapeptide (A2pm->D-ala) (middle of chain) in the periplasm. Murein crosslinking transpeptidase 1A:(A2pm->D-ala) (periplasm), encoded by WP_007390610.1 or WP_007391179.1.
- H2O + Two disacharide linked murein units, pentapeptide crosslinked tetrapeptide (A2pm->D-ala) (middle of chain) -> D-Alanine + Two disacharide linked murein units, tetrapeptide corsslinked tetrapeptide (A2pm->D-ala) (middle of chain) in the periplasm. Murein D,D-carboxypeptidase (murein5px4p) (periplasm) (EC 3.4.16.4), encoded by WP_007391039.1.
- Two linked disacharide pentapeptide murein units (uncrosslinked, middle of chain) -> D-Alanyl-D-alanine + Two disacharide linked murein units, pentapeptide corsslinked tripeptide (A2pm->A2pm) (middle of chain) in the periplasm. Murein crosslinking transpeptidase 1B:(A2pm->A2pm) (periplasm), encoded by WP_007390610.1 or WP_007391179.1.
- H2O + Two linked disacharide pentapeptide murein units (uncrosslinked, middle of chain) -> D-Alanine + Two linked disacharide pentapeptide and tetrapeptide murein units (uncrosslinked, middle of chain) in the periplasm. Murein D,D-carboxypeptidase (murein5p5p) (periplasm) (EC 3.4.16.4), encoded by WP_007391039.1.
- H2O + Two linked disacharide pentapeptide and tetrapeptide murein units (uncrosslinked, middle of chain) -> D-Alanine + Two linked disacharide tetrapeptide murein units (uncrosslinked, middle of chain) in the periplasm. Murein D,D-carboxypeptidase (murein5p4p) (periplasm) (EC 3.4.16.4), encoded by WP_007391039.1.
- H2O + Two linked disacharide tetrapeptide murein units (uncrosslinked, middle of chain) -> D-Alanine + Two linked disacharide tetrapeptide and tripeptide murein units (uncrosslinked, middle of chain) in the periplasm. Murein L,D-carboxypeptidase (murein4p4p) (periplasm) (EC 3.4.17.13), no gene assigned.
- Undecaprenyl-diphospho-N-acetylmuramoyl-(N-acetylglucosamine)-L-ala-D-glu-meso-2,6-diaminopimeloyl-D-ala-D-ala [cytosol] + Two linked disacharide pentapeptide murein units (uncrosslinked, middle of chain) [periplasm] -> H+ [cytosol] + Undecaprenyl diphosphate [cytosol] + Three linked disacharide pentapeptide murein units (uncrosslinked, middle of chain) [periplasm]. Murein polymerizing transglycosylase 2 (three linked units), encoded by WP_007390610.1.
- Three linked disacharide pentapeptide murein units (uncrosslinked, middle of chain) -> 2 D-Alanine + Three disacharide linked murein units (pentapeptide crosslinked tetrapeptide (A2pm->D-ala) tetrapeptide corsslinked tetrapeptide (A2pm->D-ala)) (middle of chain) in the periplasm. Murein crosslinking transpeptidase 1A:(A2pm->D-ala) (periplasm), encoded by WP_007390610.1 or WP_007391179.1.
- H2O + Three disacharide linked murein units (pentapeptide crosslinked tetrapeptide (A2pm->D-ala) tetrapeptide corsslinked tetrapeptide (A2pm->D-ala)) (middle of chain) -> D-Alanine + Three disacharide linked murein units (tetrapeptide crosslinked tetrapeptide (A2pm->D-ala) & tetrapeptide corsslinked tetrapeptide (A2pm->D-ala)) (middle of chain) in the periplasm. Murein D,D-carboxypeptidase (murein5px4px4p) (periplasm) (EC 3.4.16.4), encoded by WP_007391039.1.